Pathway: Ribosome biogenesis in eukaryotes - Jeongeupia sp. USM3
KEGG pathway jeu03008
Organism: Jeongeupia sp. USM3 (Prokaryotes > Bacteria > Betaproteobacteria > Jeongeupia)
Genes are placed on KEGG's reference pathway by orthology. The organism may not use every step.
Only part of this genome's gene assignments is listed here.
Class: Genetic Information Processing > Translation

Ribosomes are the cellular factories responsible for making proteins. In eukaryotes, ribosome biogenesis involves the production and correct assembly of four rRNAs and about 80 ribosomal proteins. It requires hundreds of factors not present in the mature particle. In the absence of these proteins, ribosome biogenesis is stalled and cell growth is terminated even under optimal growth conditions. The primary pre-rRNA transcript is assembled into the 90S pre-ribosome, which contains both 40S and 60S assembly factors. Within this complex, the pre-rRNA is cleaved. pre-60S ribosomes are subjected to several sequential processing steps in the nucleoplasm involving numerous assembly intermediates before it is exported to the cytoplasm and matured into the 60S ribosomal subunit. The pre-40S ribosome is matured to the small ribosomal subunit in the cytoplasm by cleavage.

Genes
- BJP62_00625: ribonuclease III [K03685; EC 3.1.26.3]
- BJP62_17255: oligoribonuclease [K13288; EC 3.1.-.-]
